A KEGG organism pathway
Organism: Pseudobacter ginsenosidimutans (Prokaryotes > Bacteria > Bacteroidota > Pseudobacter)
Derived from the reference map by orthology, which does not show that the pathway is active here.

Reaction sequence 1 (genes listed for only part of it)
1) IMP => Xanthosine 5'-phosphate. IMP + NAD+ + H2O <=> Xanthosine 5'-phosphate + NADH + H+ (R01130, EC 1.1.1.205). Catalysed by IMP dehydrogenase: guaB (FSB84_01695).
2) Xanthosine 5'-phosphate => GMP. ATP + Xanthosine 5'-phosphate + Ammonia <=> AMP + Diphosphate + GMP (R01230, EC 6.3.5.2). Catalysed by GMP synthase (glutamine-hydrolysing): guaA (FSB84_01155). Alternatively: ATP + Xanthosine 5'-phosphate + L-Glutamine + H2O <=> AMP + Diphosphate + GMP + L-Glutamate (R01231, EC 6.3.5.2). Catalysed by GMP synthase (glutamine-hydrolysing): guaA.
3) GMP <=> GDP. ATP + GMP <=> ADP + GDP (R00332, EC 2.7.4.8). Catalysed by guanylate kinase: FSB84_05590.
4) GDP <=> GTP. Reaction R00330. No gene is listed for this step.

Reaction sequence 2 (genes listed for only part of it)
1) ADP => dADP. dADP + Thioredoxin disulfide + H2O <=> Thioredoxin + ADP (R02017, EC 1.17.4.1). Catalysed by ribonucleoside-diphosphate reductase alpha chain: FSB84_09415, FSB84_10340, FSB84_30020; ribonucleoside-diphosphate reductase beta chain: FSB84_10335, FSB84_30015.
2) dADP <=> dATP. Reaction R01137. No gene is listed for this step.
3) New starting compound: GDP => dGDP. dGDP + Thioredoxin disulfide + H2O <=> GDP + Thioredoxin (R02019, EC 1.17.4.1). Catalysed by ribonucleoside-diphosphate reductase alpha chain: FSB84_09415, FSB84_10340, FSB84_30020; ribonucleoside-diphosphate reductase beta chain: FSB84_10335, FSB84_30015.
4) dGDP <=> dGTP. Reaction R01857. No gene is listed for this step.
5) New starting compound: CDP => dCDP. dCDP + Thioredoxin disulfide + H2O <=> Thioredoxin + CDP (R02024, EC 1.17.4.1). Catalysed by ribonucleoside-diphosphate reductase alpha chain: FSB84_09415, FSB84_10340, FSB84_30020; ribonucleoside-diphosphate reductase beta chain: FSB84_10335, FSB84_30015.
6) dCDP <=> dCTP. Reaction R02326. No gene is listed for this step.
7) New starting compound: UDP <=> dUDP. dUDP + Thioredoxin disulfide + H2O <=> Thioredoxin + UDP (R02018, EC 1.17.4.1). Catalysed by ribonucleoside-diphosphate reductase alpha chain: FSB84_09415, FSB84_10340, FSB84_30020; ribonucleoside-diphosphate reductase beta chain: FSB84_10335, FSB84_30015.
8) dUDP <=> dUTP. Reaction R02331. No gene is listed for this step.

Reaction sequence 3 (genes listed for only part of it)
1) IMP => N6-(1,2-Dicarboxyethyl)-AMP. GTP + IMP + L-Aspartate <=> GDP + Orthophosphate + N6-(1,2-Dicarboxyethyl)-AMP (R01135, EC 6.3.4.4). Catalysed by adenylosuccinate synthase: FSB84_10860.
2) N6-(1,2-Dicarboxyethyl)-AMP => AMP. N6-(1,2-Dicarboxyethyl)-AMP <=> Fumarate + AMP (R01083, EC 4.3.2.2). Catalysed by adenylosuccinate lyase: purB (FSB84_20040).
3) AMP <=> ADP. ATP + AMP <=> 2 ADP (R00127, EC 2.7.4.3). Catalysed by adenylate kinase: FSB84_07905.
4) ADP <=> ATP. Reaction R00331. No gene is listed for this step.

Reaction sequence 4 (genes listed for only part of it)
1) UMP <=> UDP. ATP + UMP <=> ADP + UDP (R00158, EC 2.7.4.22). Catalysed by uridylate kinase: FSB84_08135.
2) UDP <=> UTP. Reaction R00156. No gene is listed for this step.
3) UTP => CTP. ATP + UTP + Ammonia <=> ADP + Orthophosphate + CTP (R00571, EC 6.3.4.2). Catalysed by CTP synthase: FSB84_29815. Alternatively: ATP + UTP + L-Glutamine + H2O <=> ADP + Orthophosphate + CTP + L-Glutamate (R00573, EC 6.3.4.2). Catalysed by CTP synthase: FSB84_29815.
4) CTP <=> CDP. Reaction R00570. No gene is listed for this step.

Reaction sequence 5 (genes listed for only part of it)
1) UDP <=> dUDP. Reaction R02018 (FSB84_09415, FSB84_10340, FSB84_30020, FSB84_10335, FSB84_30015), as in step 7 of reaction sequence 2.
2) dUDP <=> dUTP. Reaction R02331. No gene is listed for this step.
3) dUTP => dUMP. dUTP + H2O <=> dUMP + Diphosphate (R02100, EC 3.6.1.23). Catalysed by dUTP diphosphatase: FSB84_03550.
4) dUMP => dTMP. dUMP + 5,10-Methylenetetrahydrofolate <=> Dihydrofolate + dTMP (R02101, EC 2.1.1.45). Catalysed by thymidylate synthase: FSB84_29165.
5) dTMP => dTDP. Reaction R02094. No gene is listed for this step.
6) dTDP <=> dTTP. Reaction R02093. No gene is listed for this step.

Reaction sequence 6 (genes listed for only part of it)
1) GMP => Guanosine. GMP + H2O <=> Guanosine + Orthophosphate (R01227, EC 3.1.3.5). Catalysed by 5'/3'-nucleotidase: surE (FSB84_02220), surE (FSB84_07085).
2) Guanosine <=> Guanine. Guanosine + Orthophosphate <=> Guanine + alpha-D-Ribose 1-phosphate (R02147, EC 2.4.2.1). Catalysed by purine-nucleoside phosphorylase: FSB84_18005.
3) Guanine => Xanthine. Guanine + H2O <=> Xanthine + Ammonia (R01676, EC 3.5.4.3). Catalysed by guanine deaminase: FSB84_14005.
4) Xanthine => Urate. Reaction R02103 or R02107. No gene is listed for this step.

Further reactions
  IMP => Inosine. IMP + H2O <=> Inosine + Orthophosphate (R01126, EC 3.1.3.5). Catalysed by 5'/3'-nucleotidase: surE.
  AMP => Adenosine. AMP + H2O <=> Adenosine + Orthophosphate (R00183, EC 3.1.3.5). Catalysed by 5'/3'-nucleotidase: surE.
  Inosine <=> Hypoxanthine. Inosine + Orthophosphate <=> Hypoxanthine + alpha-D-Ribose 1-phosphate (R01863, EC 2.4.2.1). Catalysed by purine-nucleoside phosphorylase: FSB84_18005.
  AMP => Adenine. AMP + H2O <=> Adenine + D-Ribose 5-phosphate (R00182, EC 3.2.2.4). Catalysed by AMP nucleosidase: FSB84_01010.
  Adenine => Hypoxanthine. Adenine + H2O <=> Hypoxanthine + Ammonia (R01244, EC 3.5.4.2). Catalysed by adenine deaminase: ade (FSB84_03445).
  Hypoxanthine => IMP. IMP + Diphosphate <=> Hypoxanthine + 5-Phospho-alpha-D-ribose 1-diphosphate (R01132, EC 2.4.2.8). Catalysed by hypoxanthine phosphoribosyltransferase: hpt (FSB84_03390).
  dGTP => Deoxyguanosine. dGTP + H2O <=> Deoxyguanosine + Triphosphate (R01856, EC 3.1.5.1). Catalysed by dGTPase: FSB84_04950.
  dGMP => Deoxyguanosine. dGMP + H2O <=> Deoxyguanosine + Orthophosphate (R01968, EC 3.1.3.5). Catalysed by 5'/3'-nucleotidase: surE.
  Deoxyguanosine <=> Guanine. Deoxyguanosine + Orthophosphate <=> Guanine + 2-Deoxy-D-ribose 1-phosphate (R01969, EC 2.4.2.1). Catalysed by purine-nucleoside phosphorylase: FSB84_18005.
  Guanine => GMP. GMP + Diphosphate <=> Guanine + 5-Phospho-alpha-D-ribose 1-diphosphate (R01229, EC 2.4.2.8). Catalysed by hypoxanthine phosphoribosyltransferase: hpt.
  dGMP <=> dGDP. ATP + dGMP <=> ADP + dGDP (R02090, EC 2.7.4.8). Catalysed by guanylate kinase: FSB84_05590.
  Uracil => UMP. UMP + Diphosphate <=> Uracil + 5-Phospho-alpha-D-ribose 1-diphosphate (R00966, EC 2.4.2.9). Catalysed by uracil phosphoribosyltransferase: FSB84_03505; pyrimidine operon attenuation protein / uracil phosphoribosyltransferase: FSB84_26030, pyrR (FSB84_26310).
  UMP => Uridine. UMP + H2O <=> Uridine + Orthophosphate (R00963, EC 3.1.3.5). Catalysed by 5'/3'-nucleotidase: surE.
  Uridine <=> Uracil. Uridine + Orthophosphate <=> Uracil + alpha-D-Ribose 1-phosphate (R01876, EC 2.4.2.3). Catalysed by uridine phosphorylase: FSB84_15725.
  CMP => Cytidine. CMP + H2O <=> Cytidine + Orthophosphate (R00511, EC 3.1.3.5). Catalysed by 5'/3'-nucleotidase: surE.
  CMP <=> CDP. ATP + CMP <=> ADP + CDP (R00512, EC 2.7.4.25). Catalysed by CMP/dCMP kinase: FSB84_29940.
  Cytidine => Uridine. Cytidine + H2O <=> Uridine + Ammonia (R01878, EC 3.5.4.5). Catalysed by cytidine deaminase: FSB84_21700.
  dUMP => Deoxyuridine. dUMP + H2O <=> Deoxyuridine + Orthophosphate (R02102, EC 3.1.3.5). Catalysed by 5'/3'-nucleotidase: surE.
  Deoxyuridine => dUMP. ATP + Deoxyuridine <=> ADP + dUMP (R02099, EC 2.7.1.21). Catalysed by thymidine kinase: FSB84_00960.
  dCMP => Deoxycytidine. dCMP + H2O <=> Deoxycytidine + Orthophosphate (R01664, EC 3.1.3.5). Catalysed by 5'/3'-nucleotidase: surE.
  Deoxycytidine => dCMP. ATP + Deoxycytidine <=> ADP + dCMP (R01666, EC 2.7.1.74). Catalysed by deoxyadenosine/deoxycytidine kinase: FSB84_11395.
  dCMP <=> dCDP. ATP + dCMP <=> ADP + dCDP (R01665, EC 2.7.4.25). Catalysed by CMP/dCMP kinase: FSB84_29940.
  Deoxycytidine => Deoxyuridine. Deoxycytidine + H2O <=> Deoxyuridine + Ammonia (R02485, EC 3.5.4.5). Catalysed by cytidine deaminase: FSB84_21700.
  dCTP => dUTP. dCTP + H2O <=> dUTP + Ammonia (R02325, EC 3.5.4.13). Catalysed by dCTP deaminase: FSB84_18335.
  dTMP => Thymidine. dTMP + H2O <=> Thymidine + Orthophosphate (R01569, EC 3.1.3.5). Catalysed by 5'/3'-nucleotidase: surE.
  Thymidine => dTMP. ATP + Thymidine <=> ADP + dTMP (R01567, EC 2.7.1.21). Catalysed by thymidine kinase: FSB84_00960.
  dTTP => dTMP. dTTP + H2O <=> dTMP + Diphosphate (R11323, EC 3.6.1.-). Catalysed by nucleoside triphosphate pyrophosphatase: maf (FSB84_21895).
  Adenosine <=> Adenine. Adenosine + Orthophosphate <=> Adenine + alpha-D-Ribose 1-phosphate (R01561, EC 2.4.2.1). Catalysed by purine-nucleoside phosphorylase: FSB84_18005.
  Xanthine => Xanthosine 5'-phosphate. Xanthosine 5'-phosphate + Diphosphate <=> Xanthine + 5-Phospho-alpha-D-ribose 1-diphosphate (R02142, EC 2.4.2.8). Catalysed by hypoxanthine phosphoribosyltransferase: hpt.
  Xanthosine 5'-phosphate => Xanthosine. Xanthosine 5'-phosphate + H2O <=> Xanthosine + Orthophosphate (R02719, EC 3.1.3.5). Catalysed by 5'/3'-nucleotidase: surE.
  Xanthosine <=> Xanthine. Xanthosine + Orthophosphate <=> Xanthine + alpha-D-Ribose 1-phosphate (R02297, EC 2.4.2.1). Catalysed by purine-nucleoside phosphorylase: FSB84_18005.
  UTP => UMP. UTP + H2O <=> UMP + Diphosphate (R00662, EC 3.6.1.-). Catalysed by nucleoside triphosphate pyrophosphatase: maf.
  CTP => CMP. CTP + H2O <=> CMP + Diphosphate (R00515, EC 3.6.1.-). Catalysed by nucleoside triphosphate pyrophosphatase: maf.
  XTP => Xanthosine 5'-phosphate. XTP + H2O <=> Xanthosine 5'-phosphate + Diphosphate (R02720, EC 3.6.1.66). Catalysed by XTP/dITP diphosphohydrolase: rdgB (FSB84_29735).
  dITP => 2'-Deoxyinosine 5'-phosphate. dITP + H2O <=> 2'-Deoxyinosine 5'-phosphate + Diphosphate (R03531, EC 3.6.1.66). Catalysed by XTP/dITP diphosphohydrolase: rdgB.
  2'-Deoxyinosine 5'-phosphate => Deoxyinosine. 2'-Deoxyinosine 5'-phosphate + H2O <=> Deoxyinosine + Orthophosphate (R12958, EC 3.1.3.5). Catalysed by 5'/3'-nucleotidase: surE.
  Deoxyinosine <=> Hypoxanthine. Deoxyinosine + Orthophosphate <=> Hypoxanthine + 2-Deoxy-D-ribose 1-phosphate (R02748, EC 2.4.2.1). Catalysed by purine-nucleoside phosphorylase: FSB84_18005.
  dAMP <=> dADP. ATP + dAMP <=> ADP + dADP (R01547, EC 2.7.4.3). Catalysed by adenylate kinase: FSB84_07905.
  dAMP => Deoxyadenosine. dAMP + H2O <=> Deoxyadenosine + Orthophosphate (R02088, EC 3.1.3.5). Catalysed by 5'/3'-nucleotidase: surE.
  Deoxyadenosine => dAMP. ATP + Deoxyadenosine <=> ADP + dAMP (R02089, EC 2.7.1.76). Catalysed by deoxyadenosine/deoxycytidine kinase: FSB84_11395.
  Deoxyadenosine <=> Adenine. Deoxyadenosine + Orthophosphate <=> Adenine + 2-Deoxy-D-ribose 1-phosphate (R02557, EC 2.4.2.1). Catalysed by purine-nucleoside phosphorylase: FSB84_18005.

Name of this pathway: Nucleotide metabolism - Pseudobacter ginsenosidimutans
KEGG pathway pgo01232
Class: Pathway map
